cleanWorkspace (franciscozorrilla/Chalmers-iGEM2018): Starch and sucrose metabolism
Organism: an organism or community that the file does not name
17 reactions and 42 genes.

1. alpha-glucosidase, EC 3.2.1.10, 3.2.1.20
   H2O + maltose => 2 D-glucose  (system)
   Genes: KQC43161.1 or KQC43619.1 or KQC43622.1 or KQC45693.1
   Note: Included by getModelFromHomology

2. hexokinase (D-glucose:ATP), EC 2.7.1.1, 2.7.1.2
   ATP + D-glucose => ADP + D-glucose 6-phosphate + H+  (system)
   Genes: KQC42513.1 or KQC44095.1 or KQC44107.1 or KQC44498.1 or KQC45299.1
   Note: Included by getModelFromHomology

3. alpha,alpha-trehalose-phosphate synthase (UDP-forming), EC 2.4.1.15, 3.1.3.12
   D-glucose 6-phosphate + UDP-D-glucose => alpha,alpha-trehalose 6-phosphate + H+ + UDP  (system)
   Genes: (KQC45533.1 and KQC44892.1 and KQC41678.1) or KQC41678.1 or KQC42007.1 or KQC45533.1
   Note: Included by getModelFromHomology

4. trehalose-phosphatase, EC 2.4.1.15, 3.1.3.12
   alpha,alpha-trehalose 6-phosphate + H2O => phosphate + trehalose  (system)
   Genes: (KQC45533.1 and KQC44892.1 and KQC41678.1) or KQC41678.1 or KQC42007.1 or KQC45533.1
   Note: Included by getModelFromHomology

5. alpha,alpha-trehalase, EC 3.2.1.28
   H2O + trehalose => 2 D-glucose  (system)
   Genes: KQC40643.1 or KQC44964.1 or KQC45420.1
   Note: Included by getModelFromHomology

6. glucose-6-phosphate isomerase, EC 5.3.1.9
   D-glucose 6-phosphate <=> D-fructose 6-phosphate  (system)
   Genes: KQC45597.1
   Note: Included by getModelFromHomology

7. phosphoglucomutase, EC 5.4.2.2
   D-glucose 6-phosphate <=> D-glucose 1-phosphate  (system)
   Genes: KQC41859.1 or KQC42744.1
   Note: Included by getModelFromHomology

8. UTP-glucose-1-phosphate uridylyltransferase, EC 2.7.7.9
   D-glucose 1-phosphate + H+ + UTP <=> diphosphate + UDP-D-glucose  (system)
   Genes: KQC42663.1 or KQC43584.1
   Note: Included by getModelFromHomology

9. 1,3-beta-glucan synthase, EC 2.4.1.34
   UDP-D-glucose => (1->3)-beta-D-glucan + H+ + UDP  (system)
   Genes: (KQC43849.1 and KQC42449.1) or KQC42051.1 or KQC42421.1 or KQC43145.1 or KQC43849.1 or KQC45241.1
   Note: Included by getModelFromHomology

10. exo-1,3-beta-glucan glucohydrase, EC 3.2.1.58, 3.2.1.6
   (1->3)-beta-D-glucan + H2O => D-glucose  (system)
   Genes: KQC40972.1 or KQC41288.1 or KQC42263.1 or KQC42385.1 or KQC43627.1 or KQC44725.1
   Note: Included by getModelFromHomology

11. glycogen (starch) synthase, EC 2.4.1.11, 2.4.1.186
   H2O + UDP-D-glucose => glycogen + H+ + UDP  (system)
   Genes: (KQC43095.1 and KQC42351.1) or (KQC44143.1 and KQC42577.1) or KQC42351.1 or KQC42577.1 or KQC43095.1 or KQC44143.1
   Note: Included by getModelFromHomology

12. glucan 1,4-alpha-glucosidase, EC 2.4.1.25, 3.2.1.3, 3.2.1.33
   glycogen + H2O => D-glucose  (system)
   Genes: KQC40775.1 or KQC43300.1
   Note: Included by getModelFromHomology

13. glycogen phosphorylase, EC 2.4.1.1
   glycogen + phosphate => D-glucose 1-phosphate  (system)
   Genes: KQC40753.1
   Note: Included by getModelFromHomology

14. hexokinase (D-mannose:ATP), EC 2.7.1.1
   ATP + D-mannose => ADP + D-mannose 6-phosphate + H+  (system)
   Genes: KQC42513.1 or KQC44095.1 or KQC44107.1 or KQC44498.1 or KQC45299.1
   Note: Included by getModelFromHomology

15. phosphopentomutase, EC 5.4.2.2, 5.4.2.7
   alpha-D-ribose 1-phosphate(2-) <=> ribose-5-phosphate  (system)
   Genes: KQC41859.1 or KQC42024.1 or KQC42744.1
   Note: Included by getModelFromHomology

16. sucrose hydrolyzing enxyme, EC 3.2.1.26
   H2O + sucrose => D-fructose + D-glucose  (system)
   Genes: KQC43357.1
   Note: Included by getModelFromHomology

17. hexokinase (D-fructose:ATP), EC 2.7.1.1
   ATP + D-fructose => ADP + D-fructose 6-phosphate + H+  (system)
   Genes: KQC42513.1 or KQC44095.1 or KQC44107.1 or KQC44498.1 or KQC45299.1
   Note: Included by getModelFromHomology

Genes: KQC43849.1, KQC42449.1, KQC42051.1, KQC42421.1, KQC43145.1, KQC45241.1, KQC40643.1, KQC44964.1, KQC45420.1, KQC45533.1, KQC44892.1, KQC41678.1, KQC42007.1, KQC43161.1, KQC43619.1, KQC43622.1, KQC45693.1, KQC40972.1, KQC41288.1, KQC42263.1, KQC42385.1, KQC43627.1, KQC44725.1, KQC40775.1, KQC43300.1, KQC45597.1, KQC43095.1, KQC42351.1, KQC44143.1, KQC42577.1, KQC40753.1, KQC42513.1, KQC44095.1, KQC44107.1, KQC44498.1, KQC45299.1, KQC41859.1, KQC42744.1, KQC42024.1, KQC43357.1, KQC42663.1, KQC43584.1